# Diacylglycerol O-acyltransferase (O-acyltransferase, Dmel\CG8112, UniProt Q8MYW9) (part 1 of 2)

Organism: Drosophila melanogaster

## Reactions catalysed
1,2-Diacyl-sn-glycerol + Long-chain fatty acyl-CoA  => Coenzyme A + Triglyceride
DG(16:0/16:0/0:0) + CoA3 => TG(16:0/16:0/16:0) + Coenzyme A
DG(14:0/14:0/0:0) + Tetradecanoyl-CoA  => TG(14:0/14:0/14:0) + Coenzyme A
DG(14:0/14:0/0:0) + Myristoleoyl-CoA => TG(14:0/14:0/14:1(9Z)) + Coenzyme A
DG(14:0/14:0/0:0) + Pentadecanoyl-CoA => TG(14:0/14:0/15:0) + Coenzyme A
DG(14:0/14:0/0:0) + Palmityl-CoA => TG(14:0/14:0/16:0) + Coenzyme A
DG(14:0/14:0/0:0) + Palmitoleyl-CoA => TG(14:0/14:0/16:1(9Z)) + Coenzyme A
DG(14:0/14:0/0:0) + Stearoyl-CoA => TG(14:0/14:0/18:0) + Coenzyme A
DG(14:0/14:0/0:0) + Oleoyl-CoA => TG(14:0/14:0/18:1(9Z)) + Coenzyme A
DG(14:0/14:0/0:0) + cis-Vaccenoyl-CoA => TG(14:0/14:0/18:1(11Z)) + Coenzyme A
DG(14:0/14:0/0:0) + Linoleoyl-CoA => TG(14:0/14:0/18:2(9Z,12Z)) + Coenzyme A
DG(14:0/14:0/0:0) + Stearidonoyl-CoA => TG(14:0/14:0/18:4(6Z,9Z,12Z,15Z)) + Coenzyme A
DG(14:0/14:0/0:0) + Eicosanoyl-CoA => TG(14:0/14:0/20:0) + Coenzyme A
DG(14:0/14:0/0:0) + Arachidonyl-CoA => TG(14:0/14:0/20:4(5Z,8Z,11Z,14Z)) + Coenzyme A
DG(14:0/14:0/0:0) + Docosanoyl-CoA => TG(14:0/14:0/22:0) + Coenzyme A
DG(14:0/14:1(9Z)/0:0) + Myristoleoyl-CoA => TG(14:0/14:1(9Z)/14:1(9Z)) + Coenzyme A
DG(14:0/14:1(9Z)/0:0) + Pentadecanoyl-CoA => TG(14:0/14:1(9Z)/15:0) + Coenzyme A
DG(14:0/14:1(9Z)/0:0) + Palmityl-CoA => TG(14:0/14:1(9Z)/16:0) + Coenzyme A
DG(14:0/14:1(9Z)/0:0) + Palmitoleyl-CoA => TG(14:0/14:1(9Z)/16:1(9Z)) + Coenzyme A
DG(14:0/14:1(9Z)/0:0) + Stearoyl-CoA => TG(14:0/14:1(9Z)/18:0) + Coenzyme A
DG(14:0/14:1(9Z)/0:0) + Oleoyl-CoA => TG(14:0/14:1(9Z)/18:1(9Z)) + Coenzyme A
DG(14:0/14:1(9Z)/0:0) + cis-Vaccenoyl-CoA => TG(14:0/14:1(9Z)/18:1(11Z)) + Coenzyme A
DG(14:0/14:1(9Z)/0:0) + Linoleoyl-CoA => TG(14:0/14:1(9Z)/18:2(9Z,12Z)) + Coenzyme A
DG(14:0/14:1(9Z)/0:0) + Stearidonoyl-CoA => TG(14:0/14:1(9Z)/18:4(6Z,9Z,12Z,15Z)) + Coenzyme A
DG(14:0/14:1(9Z)/0:0) + Eicosanoyl-CoA => TG(14:0/14:1(9Z)/20:0) + Coenzyme A
DG(14:0/14:1(9Z)/0:0) + Arachidonyl-CoA => TG(14:0/14:1(9Z)/20:4(5Z,8Z,11Z,14Z)) + Coenzyme A
DG(14:0/14:1(9Z)/0:0) + Docosanoyl-CoA => TG(14:0/14:1(9Z)/22:0) + Coenzyme A
DG(14:0/15:0/0:0) + Pentadecanoyl-CoA => TG(14:0/15:0/15:0) + Coenzyme A
DG(14:0/15:0/0:0) + Palmityl-CoA => TG(14:0/15:0/16:0) + Coenzyme A
DG(14:0/15:0/0:0) + Palmitoleyl-CoA => TG(14:0/15:0/16:1(9Z)) + Coenzyme A
DG(14:0/15:0/0:0) + Stearoyl-CoA => TG(14:0/15:0/18:0) + Coenzyme A
DG(14:0/15:0/0:0) + Oleoyl-CoA => TG(14:0/15:0/18:1(9Z)) + Coenzyme A
DG(14:0/15:0/0:0) + cis-Vaccenoyl-CoA => TG(14:0/15:0/18:1(11Z)) + Coenzyme A
DG(14:0/15:0/0:0) + Linoleoyl-CoA => TG(14:0/15:0/18:2(9Z,12Z)) + Coenzyme A
DG(14:0/15:0/0:0) + Stearidonoyl-CoA => TG(14:0/15:0/18:4(6Z,9Z,12Z,15Z)) + Coenzyme A
DG(14:0/15:0/0:0) + Eicosanoyl-CoA => TG(14:0/15:0/20:0) + Coenzyme A
DG(14:0/15:0/0:0) + Arachidonyl-CoA => TG(14:0/15:0/20:4(5Z,8Z,11Z,14Z)) + Coenzyme A
DG(14:0/15:0/0:0) + Docosanoyl-CoA => TG(14:0/15:0/22:0) + Coenzyme A
DG(14:0/16:0/0:0) + Palmityl-CoA => TG(14:0/16:0/16:0) + Coenzyme A
DG(14:0/16:0/0:0) + Palmitoleyl-CoA => TG(14:0/16:0/16:1(9Z)) + Coenzyme A
DG(14:0/16:0/0:0) + Stearoyl-CoA => TG(14:0/16:0/18:0) + Coenzyme A
DG(14:0/16:0/0:0) + Oleoyl-CoA => TG(14:0/16:0/18:1(9Z)) + Coenzyme A
DG(14:0/16:0/0:0) + cis-Vaccenoyl-CoA => TG(14:0/16:0/18:1(11Z)) + Coenzyme A
DG(14:0/16:0/0:0) + Linoleoyl-CoA => TG(14:0/16:0/18:2(9Z,12Z)) + Coenzyme A
DG(14:0/16:0/0:0) + Stearidonoyl-CoA => TG(14:0/16:0/18:4(6Z,9Z,12Z,15Z)) + Coenzyme A
DG(14:0/16:0/0:0) + Eicosanoyl-CoA => TG(14:0/16:0/20:0) + Coenzyme A
DG(14:0/16:0/0:0) + Arachidonyl-CoA => TG(14:0/16:0/20:4(5Z,8Z,11Z,14Z)) + Coenzyme A
DG(14:0/16:0/0:0) + Docosanoyl-CoA => TG(14:0/16:0/22:0) + Coenzyme A
DG(14:0/16:1(9Z)/0:0) + Palmitoleyl-CoA => TG(14:0/16:1(9Z)/16:1(9Z)) + Coenzyme A
DG(14:0/16:1(9Z)/0:0) + Stearoyl-CoA => TG(14:0/16:1(9Z)/18:0) + Coenzyme A
DG(14:0/16:1(9Z)/0:0) + Oleoyl-CoA => TG(14:0/16:1(9Z)/18:1(9Z)) + Coenzyme A
DG(14:0/16:1(9Z)/0:0) + cis-Vaccenoyl-CoA => TG(14:0/16:1(9Z)/18:1(11Z)) + Coenzyme A
DG(14:0/16:1(9Z)/0:0) + Linoleoyl-CoA => TG(14:0/16:1(9Z)/18:2(9Z,12Z)) + Coenzyme A
DG(14:0/16:1(9Z)/0:0) + Stearidonoyl-CoA => TG(14:0/16:1(9Z)/18:4(6Z,9Z,12Z,15Z)) + Coenzyme A
DG(14:0/16:1(9Z)/0:0) + Eicosanoyl-CoA => TG(14:0/16:1(9Z)/20:0) + Coenzyme A
DG(14:0/16:1(9Z)/0:0) + Arachidonyl-CoA => TG(14:0/16:1(9Z)/20:4(5Z,8Z,11Z,14Z)) + Coenzyme A
DG(14:0/16:1(9Z)/0:0) + Docosanoyl-CoA => TG(14:0/16:1(9Z)/22:0) + Coenzyme A
DG(14:0/18:0/0:0) + Stearoyl-CoA => TG(14:0/18:0/18:0) + Coenzyme A
DG(14:0/18:0/0:0) + Oleoyl-CoA => TG(14:0/18:0/18:1(9Z)) + Coenzyme A
DG(14:0/18:0/0:0) + cis-Vaccenoyl-CoA => TG(14:0/18:0/18:1(11Z)) + Coenzyme A
DG(14:0/18:0/0:0) + Linoleoyl-CoA => TG(14:0/18:0/18:2(9Z,12Z)) + Coenzyme A
DG(14:0/18:0/0:0) + Stearidonoyl-CoA => TG(14:0/18:0/18:4(6Z,9Z,12Z,15Z)) + Coenzyme A
DG(14:0/18:0/0:0) + Eicosanoyl-CoA => TG(14:0/18:0/20:0) + Coenzyme A
DG(14:0/18:0/0:0) + Arachidonyl-CoA => TG(14:0/18:0/20:4(5Z,8Z,11Z,14Z)) + Coenzyme A
DG(14:0/18:0/0:0) + Docosanoyl-CoA => TG(14:0/18:0/22:0) + Coenzyme A
DG(14:0/18:1(9Z)/0:0) + Oleoyl-CoA => TG(14:0/18:1(9Z)/18:1(9Z)) + Coenzyme A
DG(14:0/18:1(9Z)/0:0) + cis-Vaccenoyl-CoA => TG(14:0/18:1(9Z)/18:1(11Z)) + Coenzyme A
DG(14:0/18:1(9Z)/0:0) + Linoleoyl-CoA => TG(14:0/18:1(9Z)/18:2(9Z,12Z)) + Coenzyme A
DG(14:0/18:1(9Z)/0:0) + Stearidonoyl-CoA => TG(14:0/18:1(9Z)/18:4(6Z,9Z,12Z,15Z)) + Coenzyme A
DG(14:0/18:1(9Z)/0:0) + Eicosanoyl-CoA => TG(14:0/18:1(9Z)/20:0) + Coenzyme A
DG(14:0/18:1(9Z)/0:0) + Arachidonyl-CoA => TG(14:0/18:1(9Z)/20:4(5Z,8Z,11Z,14Z)) + Coenzyme A
DG(14:0/18:1(9Z)/0:0) + Docosanoyl-CoA => TG(14:0/18:1(9Z)/22:0) + Coenzyme A
DG(14:0/18:1(11Z)/0:0) + cis-Vaccenoyl-CoA => TG(14:0/18:1(11Z)/18:1(11Z)) + Coenzyme A
DG(14:0/18:1(11Z)/0:0) + Linoleoyl-CoA => TG(14:0/18:1(11Z)/18:2(9Z,12Z)) + Coenzyme A
DG(14:0/18:1(11Z)/0:0) + Stearidonoyl-CoA => TG(14:0/18:1(11Z)/18:4(6Z,9Z,12Z,15Z)) + Coenzyme A
DG(14:0/18:1(11Z)/0:0) + Eicosanoyl-CoA => TG(14:0/18:1(11Z)/20:0) + Coenzyme A
DG(14:0/18:1(11Z)/0:0) + Arachidonyl-CoA => TG(14:0/18:1(11Z)/20:4(5Z,8Z,11Z,14Z)) + Coenzyme A
DG(14:0/18:1(11Z)/0:0) + Docosanoyl-CoA => TG(14:0/18:1(11Z)/22:0) + Coenzyme A
DG(14:0/18:2(9Z,12Z)/0:0) + Linoleoyl-CoA => TG(14:0/18:2(9Z,12Z)/18:2(9Z,12Z)) + Coenzyme A
DG(14:0/18:2(9Z,12Z)/0:0) + Stearidonoyl-CoA => TG(14:0/18:2(9Z,12Z)/18:4(6Z,9Z,12Z,15Z)) + Coenzyme A
DG(14:0/18:2(9Z,12Z)/0:0) + Eicosanoyl-CoA => TG(14:0/18:2(9Z,12Z)/20:0) + Coenzyme A
DG(14:0/18:2(9Z,12Z)/0:0) + Arachidonyl-CoA => TG(14:0/18:2(9Z,12Z)/20:4(5Z,8Z,11Z,14Z)) + Coenzyme A
DG(14:0/18:2(9Z,12Z)/0:0) + Docosanoyl-CoA => TG(14:0/18:2(9Z,12Z)/22:0) + Coenzyme A
DG(14:0/18:4(6Z,9Z,12Z,15Z)/0:0) + Stearidonoyl-CoA => TG(14:0/18:4(6Z,9Z,12Z,15Z)/18:4(6Z,9Z,12Z,15Z)) + Coenzyme A
DG(14:0/18:4(6Z,9Z,12Z,15Z)/0:0) + Eicosanoyl-CoA => TG(14:0/18:4(6Z,9Z,12Z,15Z)/20:0) + Coenzyme A
DG(14:0/18:4(6Z,9Z,12Z,15Z)/0:0) + Arachidonyl-CoA => TG(14:0/18:4(6Z,9Z,12Z,15Z)/20:4(5Z,8Z,11Z,14Z)) + Coenzyme A
DG(14:0/18:4(6Z,9Z,12Z,15Z)/0:0) + Docosanoyl-CoA => TG(14:0/18:4(6Z,9Z,12Z,15Z)/22:0) + Coenzyme A
DG(14:0/20:0/0:0) + Eicosanoyl-CoA => TG(14:0/20:0/20:0) + Coenzyme A
DG(14:0/20:0/0:0) + Arachidonyl-CoA => TG(14:0/20:0/20:4(5Z,8Z,11Z,14Z)) + Coenzyme A
DG(14:0/20:0/0:0) + Docosanoyl-CoA => TG(14:0/20:0/22:0) + Coenzyme A
DG(14:0/20:4(5Z,8Z,11Z,14Z)/0:0) + Arachidonyl-CoA => TG(14:0/20:4(5Z,8Z,11Z,14Z)/20:4(5Z,8Z,11Z,14Z)) + Coenzyme A
DG(14:0/20:4(5Z,8Z,11Z,14Z)/0:0) + Docosanoyl-CoA => TG(14:0/20:4(5Z,8Z,11Z,14Z)/22:0) + Coenzyme A
DG(14:0/22:0/0:0) + Docosanoyl-CoA => TG(14:0/22:0/22:0) + Coenzyme A
DG(14:1(9Z)/14:1(9Z)/0:0) + Myristoleoyl-CoA => TG(14:1(9Z)/14:1(9Z)/14:1(9Z)) + Coenzyme A
DG(14:1(9Z)/14:1(9Z)/0:0) + Pentadecanoyl-CoA => TG(14:1(9Z)/14:1(9Z)/15:0) + Coenzyme A
DG(14:1(9Z)/14:1(9Z)/0:0) + Palmityl-CoA => TG(14:1(9Z)/14:1(9Z)/16:0) + Coenzyme A
DG(14:1(9Z)/14:1(9Z)/0:0) + Palmitoleyl-CoA => TG(14:1(9Z)/14:1(9Z)/16:1(9Z)) + Coenzyme A
DG(14:1(9Z)/14:1(9Z)/0:0) + Stearoyl-CoA => TG(14:1(9Z)/14:1(9Z)/18:0) + Coenzyme A
DG(14:1(9Z)/14:1(9Z)/0:0) + Oleoyl-CoA => TG(14:1(9Z)/14:1(9Z)/18:1(9Z)) + Coenzyme A
DG(14:1(9Z)/14:1(9Z)/0:0) + cis-Vaccenoyl-CoA => TG(14:1(9Z)/14:1(9Z)/18:1(11Z)) + Coenzyme A
DG(14:1(9Z)/14:1(9Z)/0:0) + Linoleoyl-CoA => TG(14:1(9Z)/14:1(9Z)/18:2(9Z,12Z)) + Coenzyme A
DG(14:1(9Z)/14:1(9Z)/0:0) + Stearidonoyl-CoA => TG(14:1(9Z)/14:1(9Z)/18:4(6Z,9Z,12Z,15Z)) + Coenzyme A
DG(14:1(9Z)/14:1(9Z)/0:0) + Eicosanoyl-CoA => TG(14:1(9Z)/14:1(9Z)/20:0) + Coenzyme A
DG(14:1(9Z)/14:1(9Z)/0:0) + Arachidonyl-CoA => TG(14:1(9Z)/14:1(9Z)/20:4(5Z,8Z,11Z,14Z)) + Coenzyme A
DG(14:1(9Z)/14:1(9Z)/0:0) + Docosanoyl-CoA => TG(14:1(9Z)/14:1(9Z)/22:0) + Coenzyme A
DG(14:1(9Z)/15:0/0:0) + Pentadecanoyl-CoA => TG(14:1(9Z)/15:0/15:0) + Coenzyme A
DG(14:1(9Z)/15:0/0:0) + Palmityl-CoA => TG(14:1(9Z)/15:0/16:0) + Coenzyme A
DG(14:1(9Z)/15:0/0:0) + Palmitoleyl-CoA => TG(14:1(9Z)/15:0/16:1(9Z)) + Coenzyme A
DG(14:1(9Z)/15:0/0:0) + Stearoyl-CoA => TG(14:1(9Z)/15:0/18:0) + Coenzyme A
DG(14:1(9Z)/15:0/0:0) + Oleoyl-CoA => TG(14:1(9Z)/15:0/18:1(9Z)) + Coenzyme A
DG(14:1(9Z)/15:0/0:0) + cis-Vaccenoyl-CoA => TG(14:1(9Z)/15:0/18:1(11Z)) + Coenzyme A
DG(14:1(9Z)/15:0/0:0) + Linoleoyl-CoA => TG(14:1(9Z)/15:0/18:2(9Z,12Z)) + Coenzyme A
DG(14:1(9Z)/15:0/0:0) + Stearidonoyl-CoA => TG(14:1(9Z)/15:0/18:4(6Z,9Z,12Z,15Z)) + Coenzyme A
DG(14:1(9Z)/15:0/0:0) + Eicosanoyl-CoA => TG(14:1(9Z)/15:0/20:0) + Coenzyme A
DG(14:1(9Z)/15:0/0:0) + Arachidonyl-CoA => TG(14:1(9Z)/15:0/20:4(5Z,8Z,11Z,14Z)) + Coenzyme A
DG(14:1(9Z)/15:0/0:0) + Docosanoyl-CoA => TG(14:1(9Z)/15:0/22:0) + Coenzyme A
DG(14:1(9Z)/16:0/0:0) + Palmityl-CoA => TG(14:1(9Z)/16:0/16:0) + Coenzyme A
DG(14:1(9Z)/16:0/0:0) + Palmitoleyl-CoA => TG(14:1(9Z)/16:0/16:1(9Z)) + Coenzyme A
DG(14:1(9Z)/16:0/0:0) + Stearoyl-CoA => TG(14:1(9Z)/16:0/18:0) + Coenzyme A
DG(14:1(9Z)/16:0/0:0) + Oleoyl-CoA => TG(14:1(9Z)/16:0/18:1(9Z)) + Coenzyme A
DG(14:1(9Z)/16:0/0:0) + cis-Vaccenoyl-CoA => TG(14:1(9Z)/16:0/18:1(11Z)) + Coenzyme A
DG(14:1(9Z)/16:0/0:0) + Linoleoyl-CoA => TG(14:1(9Z)/16:0/18:2(9Z,12Z)) + Coenzyme A
DG(14:1(9Z)/16:0/0:0) + Stearidonoyl-CoA => TG(14:1(9Z)/16:0/18:4(6Z,9Z,12Z,15Z)) + Coenzyme A
DG(14:1(9Z)/16:0/0:0) + Eicosanoyl-CoA => TG(14:1(9Z)/16:0/20:0) + Coenzyme A
DG(14:1(9Z)/16:0/0:0) + Arachidonyl-CoA => TG(14:1(9Z)/16:0/20:4(5Z,8Z,11Z,14Z)) + Coenzyme A
DG(14:1(9Z)/16:0/0:0) + Docosanoyl-CoA => TG(14:1(9Z)/16:0/22:0) + Coenzyme A
DG(14:1(9Z)/16:1(9Z)/0:0) + Palmitoleyl-CoA => TG(14:1(9Z)/16:1(9Z)/16:1(9Z)) + Coenzyme A
DG(14:1(9Z)/16:1(9Z)/0:0) + Stearoyl-CoA => TG(14:1(9Z)/16:1(9Z)/18:0) + Coenzyme A
DG(14:1(9Z)/16:1(9Z)/0:0) + Oleoyl-CoA => TG(14:1(9Z)/16:1(9Z)/18:1(9Z)) + Coenzyme A
DG(14:1(9Z)/16:1(9Z)/0:0) + cis-Vaccenoyl-CoA => TG(14:1(9Z)/16:1(9Z)/18:1(11Z)) + Coenzyme A
DG(14:1(9Z)/16:1(9Z)/0:0) + Linoleoyl-CoA => TG(14:1(9Z)/16:1(9Z)/18:2(9Z,12Z)) + Coenzyme A
DG(14:1(9Z)/16:1(9Z)/0:0) + Stearidonoyl-CoA => TG(14:1(9Z)/16:1(9Z)/18:4(6Z,9Z,12Z,15Z)) + Coenzyme A
DG(14:1(9Z)/16:1(9Z)/0:0) + Eicosanoyl-CoA => TG(14:1(9Z)/16:1(9Z)/20:0) + Coenzyme A
DG(14:1(9Z)/16:1(9Z)/0:0) + Arachidonyl-CoA => TG(14:1(9Z)/16:1(9Z)/20:4(5Z,8Z,11Z,14Z)) + Coenzyme A
DG(14:1(9Z)/16:1(9Z)/0:0) + Docosanoyl-CoA => TG(14:1(9Z)/16:1(9Z)/22:0) + Coenzyme A
DG(14:1(9Z)/18:0/0:0) + Stearoyl-CoA => TG(14:1(9Z)/18:0/18:0) + Coenzyme A
DG(14:1(9Z)/18:0/0:0) + Oleoyl-CoA => TG(14:1(9Z)/18:0/18:1(9Z)) + Coenzyme A
DG(14:1(9Z)/18:0/0:0) + cis-Vaccenoyl-CoA => TG(14:1(9Z)/18:0/18:1(11Z)) + Coenzyme A
DG(14:1(9Z)/18:0/0:0) + Linoleoyl-CoA => TG(14:1(9Z)/18:0/18:2(9Z,12Z)) + Coenzyme A
DG(14:1(9Z)/18:0/0:0) + Stearidonoyl-CoA => TG(14:1(9Z)/18:0/18:4(6Z,9Z,12Z,15Z)) + Coenzyme A
DG(14:1(9Z)/18:0/0:0) + Eicosanoyl-CoA => TG(14:1(9Z)/18:0/20:0) + Coenzyme A
DG(14:1(9Z)/18:0/0:0) + Arachidonyl-CoA => TG(14:1(9Z)/18:0/20:4(5Z,8Z,11Z,14Z)) + Coenzyme A
DG(14:1(9Z)/18:0/0:0) + Docosanoyl-CoA => TG(14:1(9Z)/18:0/22:0) + Coenzyme A
DG(14:1(9Z)/18:1(9Z)/0:0) + Oleoyl-CoA => TG(14:1(9Z)/18:1(9Z)/18:1(9Z)) + Coenzyme A
DG(14:1(9Z)/18:1(9Z)/0:0) + cis-Vaccenoyl-CoA => TG(14:1(9Z)/18:1(9Z)/18:1(11Z)) + Coenzyme A
DG(14:1(9Z)/18:1(9Z)/0:0) + Linoleoyl-CoA => TG(14:1(9Z)/18:1(9Z)/18:2(9Z,12Z)) + Coenzyme A
DG(14:1(9Z)/18:1(9Z)/0:0) + Stearidonoyl-CoA => TG(14:1(9Z)/18:1(9Z)/18:4(6Z,9Z,12Z,15Z)) + Coenzyme A
DG(14:1(9Z)/18:1(9Z)/0:0) + Eicosanoyl-CoA => TG(14:1(9Z)/18:1(9Z)/20:0) + Coenzyme A
DG(14:1(9Z)/18:1(9Z)/0:0) + Arachidonyl-CoA => TG(14:1(9Z)/18:1(9Z)/20:4(5Z,8Z,11Z,14Z)) + Coenzyme A
DG(14:1(9Z)/18:1(9Z)/0:0) + Docosanoyl-CoA => TG(14:1(9Z)/18:1(9Z)/22:0) + Coenzyme A
DG(14:1(9Z)/18:1(11Z)/0:0) + cis-Vaccenoyl-CoA => TG(14:1(9Z)/18:1(11Z)/18:1(11Z)) + Coenzyme A
DG(14:1(9Z)/18:1(11Z)/0:0) + Linoleoyl-CoA => TG(14:1(9Z)/18:1(11Z)/18:2(9Z,12Z)) + Coenzyme A
DG(14:1(9Z)/18:1(11Z)/0:0) + Stearidonoyl-CoA => TG(14:1(9Z)/18:1(11Z)/18:4(6Z,9Z,12Z,15Z)) + Coenzyme A
DG(14:1(9Z)/18:1(11Z)/0:0) + Eicosanoyl-CoA => TG(14:1(9Z)/18:1(11Z)/20:0) + Coenzyme A
DG(14:1(9Z)/18:1(11Z)/0:0) + Arachidonyl-CoA => TG(14:1(9Z)/18:1(11Z)/20:4(5Z,8Z,11Z,14Z)) + Coenzyme A
DG(14:1(9Z)/18:1(11Z)/0:0) + Docosanoyl-CoA => TG(14:1(9Z)/18:1(11Z)/22:0) + Coenzyme A
DG(14:1(9Z)/18:2(9Z,12Z)/0:0) + Linoleoyl-CoA => TG(14:1(9Z)/18:2(9Z,12Z)/18:2(9Z,12Z)) + Coenzyme A
DG(14:1(9Z)/18:2(9Z,12Z)/0:0) + Stearidonoyl-CoA => TG(14:1(9Z)/18:2(9Z,12Z)/18:4(6Z,9Z,12Z,15Z)) + Coenzyme A
DG(14:1(9Z)/18:2(9Z,12Z)/0:0) + Eicosanoyl-CoA => TG(14:1(9Z)/18:2(9Z,12Z)/20:0) + Coenzyme A
DG(14:1(9Z)/18:2(9Z,12Z)/0:0) + Arachidonyl-CoA => TG(14:1(9Z)/18:2(9Z,12Z)/20:4(5Z,8Z,11Z,14Z)) + Coenzyme A
DG(14:1(9Z)/18:2(9Z,12Z)/0:0) + Docosanoyl-CoA => TG(14:1(9Z)/18:2(9Z,12Z)/22:0) + Coenzyme A
DG(14:1(9Z)/18:4(6Z,9Z,12Z,15Z)/0:0) + Stearidonoyl-CoA => TG(14:1(9Z)/18:4(6Z,9Z,12Z,15Z)/18:4(6Z,9Z,12Z,15Z)) + Coenzyme A
DG(14:1(9Z)/18:4(6Z,9Z,12Z,15Z)/0:0) + Eicosanoyl-CoA => TG(14:1(9Z)/18:4(6Z,9Z,12Z,15Z)/20:0) + Coenzyme A
DG(14:1(9Z)/18:4(6Z,9Z,12Z,15Z)/0:0) + Arachidonyl-CoA => TG(14:1(9Z)/18:4(6Z,9Z,12Z,15Z)/20:4(5Z,8Z,11Z,14Z)) + Coenzyme A
DG(14:1(9Z)/18:4(6Z,9Z,12Z,15Z)/0:0) + Docosanoyl-CoA => TG(14:1(9Z)/18:4(6Z,9Z,12Z,15Z)/22:0) + Coenzyme A
DG(14:1(9Z)/20:0/0:0) + Eicosanoyl-CoA => TG(14:1(9Z)/20:0/20:0) + Coenzyme A
DG(14:1(9Z)/20:0/0:0) + Arachidonyl-CoA => TG(14:1(9Z)/20:0/20:4(5Z,8Z,11Z,14Z)) + Coenzyme A
DG(14:1(9Z)/20:0/0:0) + Docosanoyl-CoA => TG(14:1(9Z)/20:0/22:0) + Coenzyme A
DG(14:1(9Z)/20:4(5Z,8Z,11Z,14Z)/0:0) + Arachidonyl-CoA => TG(14:1(9Z)/20:4(5Z,8Z,11Z,14Z)/20:4(5Z,8Z,11Z,14Z)) + Coenzyme A
DG(14:1(9Z)/20:4(5Z,8Z,11Z,14Z)/0:0) + Docosanoyl-CoA => TG(14:1(9Z)/20:4(5Z,8Z,11Z,14Z)/22:0) + Coenzyme A
DG(14:1(9Z)/22:0/0:0) + Docosanoyl-CoA => TG(14:1(9Z)/22:0/22:0) + Coenzyme A
DG(15:0/15:0/0:0) + Pentadecanoyl-CoA => TG(15:0/15:0/15:0) + Coenzyme A
DG(15:0/15:0/0:0) + Palmityl-CoA => TG(15:0/15:0/16:0) + Coenzyme A
DG(15:0/15:0/0:0) + Palmitoleyl-CoA => TG(15:0/15:0/16:1(9Z)) + Coenzyme A
DG(15:0/15:0/0:0) + Stearoyl-CoA => TG(15:0/15:0/18:0) + Coenzyme A
DG(15:0/15:0/0:0) + Oleoyl-CoA => TG(15:0/15:0/18:1(9Z)) + Coenzyme A
DG(15:0/15:0/0:0) + cis-Vaccenoyl-CoA => TG(15:0/15:0/18:1(11Z)) + Coenzyme A
DG(15:0/15:0/0:0) + Linoleoyl-CoA => TG(15:0/15:0/18:2(9Z,12Z)) + Coenzyme A
DG(15:0/15:0/0:0) + Stearidonoyl-CoA => TG(15:0/15:0/18:4(6Z,9Z,12Z,15Z)) + Coenzyme A
DG(15:0/15:0/0:0) + Eicosanoyl-CoA => TG(15:0/15:0/20:0) + Coenzyme A
DG(15:0/15:0/0:0) + Arachidonyl-CoA => TG(15:0/15:0/20:4(5Z,8Z,11Z,14Z)) + Coenzyme A
DG(15:0/15:0/0:0) + Docosanoyl-CoA => TG(15:0/15:0/22:0) + Coenzyme A
DG(15:0/16:0/0:0) + Palmityl-CoA => TG(15:0/16:0/16:0) + Coenzyme A
DG(15:0/16:0/0:0) + Palmitoleyl-CoA => TG(15:0/16:0/16:1(9Z)) + Coenzyme A
DG(15:0/16:0/0:0) + Stearoyl-CoA => TG(15:0/16:0/18:0) + Coenzyme A
DG(15:0/16:0/0:0) + Oleoyl-CoA => TG(15:0/16:0/18:1(9Z)) + Coenzyme A
DG(15:0/16:0/0:0) + cis-Vaccenoyl-CoA => TG(15:0/16:0/18:1(11Z)) + Coenzyme A
DG(15:0/16:0/0:0) + Linoleoyl-CoA => TG(15:0/16:0/18:2(9Z,12Z)) + Coenzyme A
DG(15:0/16:0/0:0) + Stearidonoyl-CoA => TG(15:0/16:0/18:4(6Z,9Z,12Z,15Z)) + Coenzyme A
DG(15:0/16:0/0:0) + Eicosanoyl-CoA => TG(15:0/16:0/20:0) + Coenzyme A
DG(15:0/16:0/0:0) + Arachidonyl-CoA => TG(15:0/16:0/20:4(5Z,8Z,11Z,14Z))[iso6] + Coenzyme A
DG(15:0/16:0/0:0) + Docosanoyl-CoA => TG(15:0/16:0/22:0) + Coenzyme A
DG(15:0/16:1(9Z)/0:0) + Palmitoleyl-CoA => TG(15:0/16:1(9Z)/16:1(9Z)) + Coenzyme A
DG(15:0/16:1(9Z)/0:0) + Stearoyl-CoA => TG(15:0/16:1(9Z)/18:0) + Coenzyme A
DG(15:0/16:1(9Z)/0:0) + Oleoyl-CoA => TG(15:0/16:1(9Z)/18:1(9Z)) + Coenzyme A
DG(15:0/16:1(9Z)/0:0) + cis-Vaccenoyl-CoA => TG(15:0/16:1(9Z)/18:1(11Z)) + Coenzyme A
DG(15:0/16:1(9Z)/0:0) + Linoleoyl-CoA => TG(15:0/16:1(9Z)/18:2(9Z,12Z)) + Coenzyme A
DG(15:0/16:1(9Z)/0:0) + Stearidonoyl-CoA => TG(15:0/16:1(9Z)/18:4(6Z,9Z,12Z,15Z)) + Coenzyme A
DG(15:0/16:1(9Z)/0:0) + Eicosanoyl-CoA => TG(15:0/16:1(9Z)/20:0) + Coenzyme A
DG(15:0/16:1(9Z)/0:0) + Arachidonyl-CoA => TG(15:0/16:1(9Z)/20:4(5Z,8Z,11Z,14Z)) + Coenzyme A
DG(15:0/16:1(9Z)/0:0) + Docosanoyl-CoA => TG(15:0/16:1(9Z)/22:0) + Coenzyme A
DG(15:0/18:0/0:0) + Stearoyl-CoA => TG(15:0/18:0/18:0) + Coenzyme A
DG(15:0/18:0/0:0) + Oleoyl-CoA => TG(15:0/18:0/18:1(9Z)) + Coenzyme A
DG(15:0/18:0/0:0) + cis-Vaccenoyl-CoA => TG(15:0/18:0/18:1(11Z)) + Coenzyme A
DG(15:0/18:0/0:0) + Linoleoyl-CoA => TG(15:0/18:0/18:2(9Z,12Z))[iso6] + Coenzyme A
DG(15:0/18:0/0:0) + Stearidonoyl-CoA => TG(15:0/18:0/18:4(6Z,9Z,12Z,15Z)) + Coenzyme A
DG(15:0/18:0/0:0) + Eicosanoyl-CoA => TG(15:0/18:0/20:0) + Coenzyme A
DG(15:0/18:0/0:0) + Arachidonyl-CoA => TG(15:0/18:0/20:4(5Z,8Z,11Z,14Z)) + Coenzyme A
DG(15:0/18:0/0:0) + Docosanoyl-CoA => TG(15:0/18:0/22:0) + Coenzyme A
DG(15:0/18:1(9Z)/0:0) + Oleoyl-CoA => TG(15:0/18:1(9Z)/18:1(9Z))[iso3] + Coenzyme A
DG(15:0/18:1(9Z)/0:0) + cis-Vaccenoyl-CoA => TG(15:0/18:1(9Z)/18:1(11Z)) + Coenzyme A
DG(15:0/18:1(9Z)/0:0) + Linoleoyl-CoA => TG(15:0/18:1(9Z)/18:2(9Z,12Z))[iso6] + Coenzyme A
DG(15:0/18:1(9Z)/0:0) + Stearidonoyl-CoA => TG(15:0/18:1(9Z)/18:4(6Z,9Z,12Z,15Z)) + Coenzyme A
DG(15:0/18:1(9Z)/0:0) + Eicosanoyl-CoA => TG(15:0/18:1(9Z)/20:0) + Coenzyme A
DG(15:0/18:1(9Z)/0:0) + Arachidonyl-CoA => TG(15:0/18:1(9Z)/20:4(5Z,8Z,11Z,14Z)) + Coenzyme A
DG(15:0/18:1(9Z)/0:0) + Docosanoyl-CoA => TG(15:0/18:1(9Z)/22:0) + Coenzyme A
DG(15:0/18:1(11Z)/0:0) + cis-Vaccenoyl-CoA => TG(15:0/18:1(11Z)/18:1(11Z)) + Coenzyme A
DG(15:0/18:1(11Z)/0:0) + Linoleoyl-CoA => TG(15:0/18:1(11Z)/18:2(9Z,12Z)) + Coenzyme A
DG(15:0/18:1(11Z)/0:0) + Stearidonoyl-CoA => TG(15:0/18:1(11Z)/18:4(6Z,9Z,12Z,15Z)) + Coenzyme A
DG(15:0/18:1(11Z)/0:0) + Eicosanoyl-CoA => TG(15:0/18:1(11Z)/20:0) + Coenzyme A
DG(15:0/18:1(11Z)/0:0) + Arachidonyl-CoA => TG(15:0/18:1(11Z)/20:4(5Z,8Z,11Z,14Z)) + Coenzyme A
DG(15:0/18:1(11Z)/0:0) + Docosanoyl-CoA => TG(15:0/18:1(11Z)/22:0) + Coenzyme A
DG(15:0/18:2(9Z,12Z)/0:0) + Linoleoyl-CoA => TG(15:0/18:2(9Z,12Z)/18:2(9Z,12Z))[iso3] + Coenzyme A
DG(15:0/18:2(9Z,12Z)/0:0) + Stearidonoyl-CoA => TG(15:0/18:2(9Z,12Z)/18:4(6Z,9Z,12Z,15Z)) + Coenzyme A
DG(15:0/18:2(9Z,12Z)/0:0) + Eicosanoyl-CoA => TG(15:0/18:2(9Z,12Z)/20:0) + Coenzyme A
DG(15:0/18:2(9Z,12Z)/0:0) + Arachidonyl-CoA => TG(15:0/18:2(9Z,12Z)/20:4(5Z,8Z,11Z,14Z)) + Coenzyme A
DG(15:0/18:2(9Z,12Z)/0:0) + Docosanoyl-CoA => TG(15:0/18:2(9Z,12Z)/22:0) + Coenzyme A
DG(15:0/18:4(6Z,9Z,12Z,15Z)/0:0) + Stearidonoyl-CoA => TG(15:0/18:4(6Z,9Z,12Z,15Z)/18:4(6Z,9Z,12Z,15Z)) + Coenzyme A
DG(15:0/18:4(6Z,9Z,12Z,15Z)/0:0) + Eicosanoyl-CoA => TG(15:0/18:4(6Z,9Z,12Z,15Z)/20:0) + Coenzyme A
DG(15:0/18:4(6Z,9Z,12Z,15Z)/0:0) + Arachidonyl-CoA => TG(15:0/18:4(6Z,9Z,12Z,15Z)/20:4(5Z,8Z,11Z,14Z)) + Coenzyme A
DG(15:0/18:4(6Z,9Z,12Z,15Z)/0:0) + Docosanoyl-CoA => TG(15:0/18:4(6Z,9Z,12Z,15Z)/22:0) + Coenzyme A
DG(15:0/20:0/0:0) + Eicosanoyl-CoA => TG(15:0/20:0/20:0) + Coenzyme A
DG(15:0/20:0/0:0) + Arachidonyl-CoA => TG(15:0/20:0/20:4(5Z,8Z,11Z,14Z)) + Coenzyme A
DG(15:0/20:0/0:0) + Docosanoyl-CoA => TG(15:0/20:0/22:0) + Coenzyme A
DG(15:0/20:4(5Z,8Z,11Z,14Z)/0:0) + Arachidonyl-CoA => TG(15:0/20:4(5Z,8Z,11Z,14Z)/20:4(5Z,8Z,11Z,14Z)) + Coenzyme A
DG(15:0/20:4(5Z,8Z,11Z,14Z)/0:0) + Docosanoyl-CoA => TG(15:0/20:4(5Z,8Z,11Z,14Z)/22:0) + Coenzyme A
DG(15:0/22:0/0:0) + Docosanoyl-CoA => TG(15:0/22:0/22:0) + Coenzyme A
DG(16:0/16:0/0:0) + Palmityl-CoA => TG(16:0/16:0/16:0) + Coenzyme A
DG(16:0/16:0/0:0) + Palmitoleyl-CoA => TG(16:0/16:0/16:1(9Z))[iso3] + Coenzyme A
DG(16:0/16:0/0:0) + Stearoyl-CoA => TG(16:0/16:0/18:0) + Coenzyme A
DG(16:0/16:0/0:0) + Oleoyl-CoA => TG(16:0/16:0/18:1(9Z))[iso3] + Coenzyme A
DG(16:0/16:0/0:0) + cis-Vaccenoyl-CoA => TG(16:0/16:0/18:1(11Z))[iso3] + Coenzyme A
DG(16:0/16:0/0:0) + Linoleoyl-CoA => TG(16:0/16:0/18:2(9Z,12Z))[iso3] + Coenzyme A
DG(16:0/16:0/0:0) + Stearidonoyl-CoA => TG(16:0/16:0/18:4(6Z,9Z,12Z,15Z)) + Coenzyme A
DG(16:0/16:0/0:0) + Eicosanoyl-CoA => TG(16:0/16:0/20:0) + Coenzyme A